Folate Metabolism in Serratia rubidaea 1122
Subsystem of EMBL GEMs Serratia rubidaea 1122, a genome-scale metabolic model of Serratia rubidaea 1122. It holds 9 reactions and 11 genes.
The model file names no subsystems; reactions are grouped by the subsystem or pathway that their identifiers have in BiGG, VMH, KEGG or MetaCyc, so a group may be only a fragment of its pathway.

1. Glycolaldehyde dehydrogenase, EC 1.2.1.21
   Glycolaldehyde + H2O + NAD+ => Glycolate + 2 H+ + NADH  (cytosol)
   Genes: WP_061322395.1

2. Aminomethyltransferase, EC 2.1.2.10
   5-Formyltetrahydrofolate + H+ => H2O + 5,10-Methenyltetrahydrofolate  (cytosol)
   Genes: WP_082763315.1

3. Methenyltetrahydrofolate cyclohydrolase, EC 3.5.4.9
   H2O + 5,10-Methenyltetrahydrofolate <=> 10-Formyltetrahydrofolate + H+  (cytosol)
   Genes: folD

4. Formyltetrahydrofolate deformylase, EC 3.5.1.10
   10-Formyltetrahydrofolate + H2O => Formate + H+ + 5,6,7,8-Tetrahydrofolate  (cytosol)
   Genes: purU or WP_061322706.1

5. Glycine Cleavage System, EC 2.1.2.10
   Glycine + NAD+ + 5,6,7,8-Tetrahydrofolate => CO2 + 5,10-Methylenetetrahydrofolate + NADH + Ammonium  (cytosol)
   Genes: gcvH and WP_061322406.1 and WP_061322407.1 and WP_099050022.1

6. Methylenetetrahydrofolate dehydrogenase (NADP), EC 1.5.1.5
   5,10-Methylenetetrahydrofolate + NADP+ <=> 5,10-Methenyltetrahydrofolate + NADPH  (cytosol)
   Genes: folD

7. Tetrahydrofolate aminomethyltransferase, EC 2.1.2.10
   H2O + 5,10-Methenyltetrahydrofolate => 5-Formyltetrahydrofolate + H+  (cytosol)
   Genes: WP_015673433.1

8. 5,10-methylenetetrahydrofolate reductase (NADH), EC 1.5.1.20
   2 H+ + 5,10-Methylenetetrahydrofolate + NADH => 5-Methyltetrahydrofolate + NAD+  (cytosol)
   Genes: WP_061321868.1

9. 5,10-methylenetetrahydrofolate reductase (NADH), EC 1.5.1.20
   H+ + 5,10-Methylenetetrahydrofolate + NADH => 5-Methyltetrahydrofolate + NAD+  (cytosol)
   Genes: WP_061321868.1